Cardiolipin Biosynthesis CL(i-12:0/i-20:0/a-17:0/a-17:0)[rac] (SMP0527548, PW555886)

Organism: Mus musculus
Category: Metabolite Pathway / Metabolic
Propagated by homology from PW500645

Summary
Cardiolipin (CL) is an important component of the inner mitochondrial membrane where it constitutes about 20% of the total lipid composition. It is essential for the optimal function of numerous enzymes that are involved in mitochondrial energy metabolism (Wikipedia). Cardiolipin biosynthesis occurs mainly in the mitochondria, but there also exists an alternative synthesis route for CDP-diacylglycerol that takes place in the endoplasmic reticulum. This second route may supplement this pathway. All membrane-localized enzymes are coloured dark green in the image. First, dihydroxyacetone phosphate (or glycerone phosphate) from glycolysis is used by the cytosolic enzyme glycerol-3-phosphate dehydrogenase [NAD(+)] to synthesize sn-glycerol 3-phosphate. Second, the mitochondrial outer membrane enzyme glycerol-3-phosphate acyltransferase esterifies an acyl-group to the sn-1 position of sn-glycerol 3-phosphate to form 1-acyl-sn-glycerol 3-phosphate (lysophosphatidic acid or LPA). Third, the enzyme 1-acyl-sn-glycerol-3-phosphate acyltransferase converts LPA into phosphatidic acid (PA or 1,2-diacyl-sn-glycerol 3-phosphate) by esterifying an acyl-group to the sn-2 position of the glycerol backbone. PA is then transferred to the inner mitochondrial membrane to continue cardiolipin synthesis. Fourth, magnesium-dependent phosphatidate cytidylyltransferase catalyzes the conversion of PA into CDP-diacylglycerol. Fifth, CDP-diacylglycerol--glycerol-3-phosphate 3-phosphatidyltransferase synthesizes phosphatidylglycerophosphate (PGP). Sixth, phosphatidylglycerophosphatase and protein-tyrosine phosphatase dephosphorylates PGP to form phosphatidylglycerol (PG). Last, cardiolipin synthase catalyzes the synthesis of cardiolipin by transferring a phosphatidyl group from a second CDP-diacylglycerol to PG. It requires a divalent metal cation cofactor.

Proteins
Glycerol-3-phosphate dehydrogenase [NAD(+)], cytoplasmic (Gpd1, P13707); Glycerol-3-phosphate dehydrogenase [NAD(+)], cytoplasmic (Gpd1, Q5DTS5); 1-Acyl-sn-glycerol-3-phosphate acyltransferase epsilon (Agpat5, Q9D1E8); 1-acyl-sn-glycerol-3-phosphate acyltransferase epsilon (Agpat5, Q8CGN6); Phosphatidate cytidylyltransferase 2 (Cds2, Q99L43); Phosphatidate cytidylyltransferase 2 (Cds2, Q6NSU1); CDP-diacylglycerol--glycerol-3-phosphate 3-phosphatidyltransferase, mitochondrial (Pgs1, Q8BHF7); CDP-diacylglycerol--glycerol-3-phosphate 3-phosphatidyltransferase, mitochondrial (Pgs1, Q8R4R7); Phosphatidylglycerophosphatase and protein-tyrosine phosphatase 1 (Ptpmt1, Q66GT5); Phosphatidylglycerophosphatase and protein-tyrosine phosphatase 1 (Ptpmt1, Q9D622); Glycerol-3-phosphate acyltransferase; Cardiolipin synthase

Genes in the diagram
Gpam, Crls1

Metabolites
CDP-DG(a-17:0/a-17:0); CDP-DG(i-12:0/i-20:0); Coenzyme A; Cytidine monophosphate; Cytidine triphosphate; Dihydroxyacetone phosphate; Glycerol 3-phosphate; Hydrogen Ion; Isododecanoyl-CoA; Isoeicosanoyl-CoA; LysoPA(i-12:0/0:0); NAD; NADH; PA(i-12:0/i-20:0); PG(16:0/16:0); PGP(i-12:0/i-20:0); Phosphate; Pyrophosphate; Water

Reactions among these elements
1. Dihydroxyacetone phosphate + NADH => Glycerol 3-phosphate + NAD; catalyst: Glycerol-3-phosphate dehydrogenase [NAD(+)], cytoplasmic (Gpd1)
2. Isododecanoyl-CoA + Glycerol 3-phosphate => Coenzyme A + LysoPA(i-12:0/0:0); catalyst: Glycerol-3-phosphate acyltransferase
3. LysoPA(i-12:0/0:0) + Isoeicosanoyl-CoA => PA(i-12:0/i-20:0) + Coenzyme A; catalyst: 1-Acyl-sn-glycerol-3-phosphate acyltransferase epsilon
4. Cytidine triphosphate + PA(i-12:0/i-20:0) => Pyrophosphate + CDP-DG(i-12:0/i-20:0); catalyst: Phosphatidate cytidylyltransferase 2
5. CDP-DG(i-12:0/i-20:0) + Glycerol 3-phosphate => PGP(i-12:0/i-20:0) + Cytidine monophosphate; catalyst: CDP-diacylglycerol--glycerol-3-phosphate 3-phosphatidyltransferase, mitochondrial

References
PMID 3027100, PMID 3755721, PMID 3015943, PMID 1721057, PMID 16682971, PMID 16141072